Vitamin B12 metabolism in Staphylococcus aureus subsp aureus str JKD6008
Subsystem of AGORA2 Staphylococcus aureus subsp aureus str JKD6008, a genome-scale metabolic model of Staphylococcus aureus subsp aureus str JKD6008, version 2.01. It holds 11 reactions and 3 genes.

- ATP + Cobinamide + H+ <=> Adenosyl cobinamide + triphosphate(5-) in the cytosol. Cobinamide adenyltransferase (EC 2.5.1.17), no gene assigned.
- Adenosyl cobinamide + ATP => Adenosyl cobinamide phosphate + ADP + H+ in the cytosol. Adenosyl cobinamide kinase (EC 2.7.1.156), no gene assigned.
- Adenosyl cobinamide phosphate + GTP + H+ => Adenosine-GDP-cobinamide + Diphosphate in the cytosol. Adenosyl cobinamide phosphate guanyltransferase (EC 2.7.1.156), no gene assigned.
- Adenosine-GDP-cobinamide + N1-(alpha-D-ribosyl)-5,6-dimethylbenzimidazole => Adenosylcobalamin + GMP + H+ in the cytosol. Adenosylcobalamin 5-phosphate synthase (EC 3.1.3.73), no gene assigned.
- ATP + Cob(I)alamin + H+ <=> Adenosylcobalamin + triphosphate(5-) in the cytosol. cob(I)alamin adenosyltransferase (EC 2.5.1.17), no gene assigned.
- 2 S-Adenosyl-L-methionine + Coproporphyrinogen III => 2 CO2 + 2 5-Deoxyadenosine + 2 L-methionine + Protoporphyrinogen IX in the cytosol. Oxygen Independent coproporphyrinogen-III oxidase (EC 1.3.99.22), no gene assigned.
- N1-(5-Phospho-alpha-D-ribosyl)-5,6-dimethylbenzimidazole + H2O => phosphate + N1-(alpha-D-ribosyl)-5,6-dimethylbenzimidazole in the cytosol. alpha-ribazole 5-phosphate phosphatase (EC 3.1.3.-), no gene assigned.
- S-Adenosyl-L-methionine + Uroporphyrinogen III <=> S-Adenosyl-L-homocysteine + H+ + Precorrin 1 in the cytosol. S adenosyl L methionine uroporphyrinogen III C methyltransferase, encoded by SAA6008_RS13290.
- S-Adenosyl-L-methionine + Precorrin 1 <=> S-Adenosyl-L-homocysteine + dihydrosirohydrochlorin in the cytosol. S adenosyl L methionine precorrin 1 C methyltransferase, encoded by SAA6008_RS13290.
- dihydrosirohydrochlorin + NAD+ => H+ + NADH + sirohydrochlorin in the cytosol. sirohydrochlorin dehydrogenase (NAD) (EC 1.3.1.76, 2.1.1.107), encoded by 546342.4.2565_2.peg or 546342.4.2818_1.peg.
- Fe2+ + sirohydrochlorin => 3 H+ + Siroheme in the cytosol. sirohydrochlorin ferrochelatase (EC 2.1.1.107, 1.3.1.76, 4.99.1.4), no gene assigned.

Genes: SAA6008_RS13290, 546342.4.2565_2.peg, 546342.4.2818_1.peg